AGORA2 Escherichia coli 2722950: Tetrahydrobiopterin metabolism
Organism: Escherichia coli 2722950
3 reactions and 2 genes.

reaction | equation | compartment | EC | gene rule | PMID
DHPR: 6, 7-Dihydropteridine Reductase | 6,7-dihydrobiopterin + H+ + NADH → NAD+ + 5,6,7,8-tetrahydrobiopterin | cytosol | 1.5.1.34 | EC2722950_RS04260 | -
GTPCI: GTP Cyclohydrolase I | GTP + H2O → 7,8-dihydroneopterin 3-triphosphate(4-) + Formate + H+ | cytosol | 3.5.4.16 | 1116121.3.2590_1.peg | -
r0398: NADPH:6, 7-Dihydropteridine Oxidoreductase Ec:1.5.1.34 | 6,7-dihydrobiopterin + H+ + NADPH → NADP+ + 5,6,7,8-tetrahydrobiopterin | cytosol | - | EC2722950_RS04260 | -